One subsystem of Mada106 (Talon-Jost/SynCom), a genome-scale metabolic model of an organism or community that the file does not name: 64 reactions and 16 genes.

1. L-Leucine:2-oxoglutarate aminotransferase, EC 2.6.1.42
   2-Oxoglutarate + L-Leucine ⇌ L-Glutamate + 4MOP  (cytosol)
   Genes: gnl_DSMZ_unitig_0_quiver_consensus_936208_937305

2. L-Valine:2-oxoglutarate aminotransferase, EC 2.6.1.42
   2-Oxoglutarate + L-Valine ⇌ L-Glutamate + 3-Methyl-2-oxobutanoate  (cytosol)
   Genes: gnl_DSMZ_unitig_0_quiver_consensus_936208_937305

3. L-Isoleucine:2-oxoglutarate aminotransferase, EC 2.6.1.42
   2-Oxoglutarate + L-Isoleucine ⇌ L-Glutamate + 3MOP  (cytosol)
   Genes: gnl_DSMZ_unitig_0_quiver_consensus_936208_937305

4. (S)-3-methyl-2-oxopentanoate:NAD+ 2-oxidoreductase (CoA-methylbutanoylating), EC 1.2.1.25
   NAD + CoA + 3MOP → CO2 + NADH + 2-Methylbutyryl-CoA  (cytosol)
   Genes: gnl_DSMZ_unitig_0_quiver_consensus_1308890_1307508 and gnl_DSMZ_unitig_0_quiver_consensus_2817592_2816627

5. 3-methyl-2-oxobutanoate:NAD+ oxidoreductase (CoA-mehtylpropanoylating), EC 1.2.1.25
   NAD + CoA + 3-Methyl-2-oxobutanoate → CO2 + NADH + Isobutyryl-CoA  (cytosol)
   Genes: gnl_DSMZ_unitig_0_quiver_consensus_1308890_1307508 and gnl_DSMZ_unitig_0_quiver_consensus_2817592_2816627

6. 4-methyl-2-oxopentanoate:NAD+ oxidoreductase (CoA-mehtylpropanoylating), EC 1.2.1.25
   NAD + CoA + 4MOP → CO2 + NADH + Isovaleryl-CoA  (cytosol)
   Genes: gnl_DSMZ_unitig_0_quiver_consensus_1308890_1307508 and gnl_DSMZ_unitig_0_quiver_consensus_2817592_2816627

7. Dodecanoyl-[acyl-carrier protein]:malonyl-CoA C-acyltransferase(decarboxylating, oxoacyl- and enoyl-reducing), EC 2.3.1.86
   H+ + NADH + (2E)-Dodecenoyl-[acp] → NAD + Dodecanoyl-ACP  (cytosol)
   Genes: gnl_DSMZ_unitig_0_quiver_consensus_1199479_1197977 or gnl_DSMZ_unitig_0_quiver_consensus_1283001_1281634 or gnl_DSMZ_unitig_0_quiver_consensus_1560203_1558659 or gnl_DSMZ_unitig_0_quiver_consensus_1649968_1649234 or gnl_DSMZ_unitig_0_quiver_consensus_211652_213187 or gnl_DSMZ_unitig_0_quiver_consensus_2405060_2406517 or gnl_DSMZ_unitig_0_quiver_consensus_502242_503696 or gnl_DSMZ_unitig_0_quiver_consensus_905796_904294

8. dodecanoyl-[acyl-carrier-protein]:malonyl-[acyl-carrier-protein] C-acyltransferase (decarboxylating), EC 2.3.1.86
   H+ + Dodecanoyl-ACP + Malonyl-acyl-carrierprotein- → CO2 + 3-oxotetradecanoyl-acp + ACP  (cytosol)
   Genes: gnl_DSMZ_unitig_0_quiver_consensus_1199479_1197977 or gnl_DSMZ_unitig_0_quiver_consensus_1283001_1281634 or gnl_DSMZ_unitig_0_quiver_consensus_1560203_1558659 or gnl_DSMZ_unitig_0_quiver_consensus_1896569_1897531 or gnl_DSMZ_unitig_0_quiver_consensus_1897956_1899170 or gnl_DSMZ_unitig_0_quiver_consensus_211652_213187 or gnl_DSMZ_unitig_0_quiver_consensus_2405060_2406517 or gnl_DSMZ_unitig_0_quiver_consensus_502242_503696 or gnl_DSMZ_unitig_0_quiver_consensus_905796_904294

9. (3R)-3-Hydroxytetradecanoyl-[acyl-carrier-protein]:NADP+ oxidoreductase, EC 2.3.1.86
   NADP + HMA ⇌ H+ + NADPH + 3-oxotetradecanoyl-acp  (cytosol)
   Genes: gnl_DSMZ_unitig_0_quiver_consensus_1199479_1197977 or gnl_DSMZ_unitig_0_quiver_consensus_1283001_1281634 or gnl_DSMZ_unitig_0_quiver_consensus_1560203_1558659 or gnl_DSMZ_unitig_0_quiver_consensus_211652_213187 or gnl_DSMZ_unitig_0_quiver_consensus_2405060_2406517 or gnl_DSMZ_unitig_0_quiver_consensus_497391_496633 or gnl_DSMZ_unitig_0_quiver_consensus_502242_503696 or gnl_DSMZ_unitig_0_quiver_consensus_905796_904294

10. Dodecanoyl-[acyl-carrier-protein] hydrolase, EC 3.1.2.21
   H2O + Dodecanoyl-ACP → H+ + ACP + ddca  (cytosol)
   Genes: gnl_DSMZ_unitig_0_quiver_consensus_2883612_2885765 or gnl_DSMZ_unitig_0_quiver_consensus_2921462_2923654

11. (3R)-3-Hydroxybutanoyl-[acyl-carrier-protein] hydro-lyase, EC 4.2.1.59, 4.2.1.58, 4.2.1.60, 4.2.1.61
   (R)-3-Hydroxybutanoyl-[acyl-carrier protein] → H2O + But-2-enoyl-[acyl-carrier protein]  (cytosol)

12. Butyryl-[acyl-carrier protein]:malonyl-CoA C-acyltransferase(decarboxylating, oxoacyl- and enoyl-reducing), EC 2.3.1.86
   H+ + NADH + But-2-enoyl-[acyl-carrier protein] → NAD + Butyryl-ACP  (cytosol)
   Genes: gnl_DSMZ_unitig_0_quiver_consensus_1199479_1197977 or gnl_DSMZ_unitig_0_quiver_consensus_1283001_1281634 or gnl_DSMZ_unitig_0_quiver_consensus_1560203_1558659 or gnl_DSMZ_unitig_0_quiver_consensus_1649968_1649234 or gnl_DSMZ_unitig_0_quiver_consensus_211652_213187 or gnl_DSMZ_unitig_0_quiver_consensus_2405060_2406517 or gnl_DSMZ_unitig_0_quiver_consensus_502242_503696 or gnl_DSMZ_unitig_0_quiver_consensus_905796_904294

13. butyryl-[acyl-carrier protein]:malonyl-[acyl-carrier-protein] C-acyltransferase (decarboxylating), EC 2.3.1.86
   H+ + Butyryl-ACP + Malonyl-acyl-carrierprotein- → CO2 + 3-Oxohexanoyl-[acp] + ACP  (cytosol)
   Genes: gnl_DSMZ_unitig_0_quiver_consensus_1199479_1197977 or gnl_DSMZ_unitig_0_quiver_consensus_1283001_1281634 or gnl_DSMZ_unitig_0_quiver_consensus_1560203_1558659 or gnl_DSMZ_unitig_0_quiver_consensus_1896569_1897531 or gnl_DSMZ_unitig_0_quiver_consensus_1897956_1899170 or gnl_DSMZ_unitig_0_quiver_consensus_211652_213187 or gnl_DSMZ_unitig_0_quiver_consensus_2405060_2406517 or gnl_DSMZ_unitig_0_quiver_consensus_502242_503696 or gnl_DSMZ_unitig_0_quiver_consensus_905796_904294

14. (3R)-3-Hydroxyhexanoyl-[acyl-carrier-protein]:NADP+ oxidoreductase, EC 2.3.1.86
   NADP + D-3-Hydroxyhexanoyl-[acp] ⇌ H+ + NADPH + 3-Oxohexanoyl-[acp]  (cytosol)
   Genes: gnl_DSMZ_unitig_0_quiver_consensus_1199479_1197977 or gnl_DSMZ_unitig_0_quiver_consensus_1283001_1281634 or gnl_DSMZ_unitig_0_quiver_consensus_1560203_1558659 or gnl_DSMZ_unitig_0_quiver_consensus_211652_213187 or gnl_DSMZ_unitig_0_quiver_consensus_2405060_2406517 or gnl_DSMZ_unitig_0_quiver_consensus_497391_496633 or gnl_DSMZ_unitig_0_quiver_consensus_502242_503696 or gnl_DSMZ_unitig_0_quiver_consensus_905796_904294

15. 3-hydroxyacyl-[acyl-carrier-protein] dehydratase (n-C4:0), EC 4.2.1.59, 4.2.1.58, 4.2.1.60, 4.2.1.61
   (R)-3-Hydroxyacyl-[acyl-carrier protein] ⇌ H2O + But-2-enoyl-[acyl-carrier protein]  (cytosol)

16. (3R)-3-Hydroxybutanoyl-[acyl-carrier-protein] hydro-lyase, EC 2.3.1.86
   D-3-Hydroxyhexanoyl-[acp] ⇌ H2O + (2E)-Hexenoyl-[acp]  (cytosol)
   Genes: gnl_DSMZ_unitig_0_quiver_consensus_1199479_1197977 or gnl_DSMZ_unitig_0_quiver_consensus_1283001_1281634 or gnl_DSMZ_unitig_0_quiver_consensus_1560203_1558659 or gnl_DSMZ_unitig_0_quiver_consensus_211652_213187 or gnl_DSMZ_unitig_0_quiver_consensus_2405060_2406517 or gnl_DSMZ_unitig_0_quiver_consensus_502242_503696 or gnl_DSMZ_unitig_0_quiver_consensus_905796_904294

17. Hexanoyl-[acyl-carrier protein]:malonyl-CoA C-acyltransferase(decarboxylating, oxoacyl- and enoyl-reducing), EC 2.3.1.86
   H+ + NADH + (2E)-Hexenoyl-[acp] → NAD + Hexanoyl-ACP  (cytosol)
   Genes: gnl_DSMZ_unitig_0_quiver_consensus_1199479_1197977 or gnl_DSMZ_unitig_0_quiver_consensus_1283001_1281634 or gnl_DSMZ_unitig_0_quiver_consensus_1560203_1558659 or gnl_DSMZ_unitig_0_quiver_consensus_1649968_1649234 or gnl_DSMZ_unitig_0_quiver_consensus_211652_213187 or gnl_DSMZ_unitig_0_quiver_consensus_2405060_2406517 or gnl_DSMZ_unitig_0_quiver_consensus_502242_503696 or gnl_DSMZ_unitig_0_quiver_consensus_905796_904294

18. hexanoyl-[acyl-carrier protein]:malonyl-[acyl-carrier-protein] C-acyltransferase (decarboxylating), EC 2.3.1.86
   H+ + Hexanoyl-ACP + Malonyl-acyl-carrierprotein- → CO2 + 3-oxooctanoyl-acp + ACP  (cytosol)
   Genes: gnl_DSMZ_unitig_0_quiver_consensus_1199479_1197977 or gnl_DSMZ_unitig_0_quiver_consensus_1283001_1281634 or gnl_DSMZ_unitig_0_quiver_consensus_1560203_1558659 or gnl_DSMZ_unitig_0_quiver_consensus_1896569_1897531 or gnl_DSMZ_unitig_0_quiver_consensus_1897956_1899170 or gnl_DSMZ_unitig_0_quiver_consensus_211652_213187 or gnl_DSMZ_unitig_0_quiver_consensus_2405060_2406517 or gnl_DSMZ_unitig_0_quiver_consensus_502242_503696 or gnl_DSMZ_unitig_0_quiver_consensus_905796_904294

19. (3R)-3-Hydroxyoctanoyl-[acyl-carrier-protein]:NADP+ oxidoreductase, EC 2.3.1.86
   NADP + (R)-3-Hydroxyoctanoyl-[acyl-carrier protein] ⇌ H+ + NADPH + 3-oxooctanoyl-acp  (cytosol)
   Genes: gnl_DSMZ_unitig_0_quiver_consensus_1199479_1197977 or gnl_DSMZ_unitig_0_quiver_consensus_1283001_1281634 or gnl_DSMZ_unitig_0_quiver_consensus_1560203_1558659 or gnl_DSMZ_unitig_0_quiver_consensus_211652_213187 or gnl_DSMZ_unitig_0_quiver_consensus_2405060_2406517 or gnl_DSMZ_unitig_0_quiver_consensus_497391_496633 or gnl_DSMZ_unitig_0_quiver_consensus_502242_503696 or gnl_DSMZ_unitig_0_quiver_consensus_905796_904294

20. Hexanoyl-[acyl-carrier protein]:oxoacyl- and enoyl-reducing and thioester-hydrolysing), EC 2.3.1.86, 2.3.1.85
   H+ + NADPH + (2E)-Hexenoyl-[acp] → NADP + Hexanoyl-ACP  (cytosol)
   Genes: gnl_DSMZ_unitig_0_quiver_consensus_1199479_1197977 or gnl_DSMZ_unitig_0_quiver_consensus_1283001_1281634 or gnl_DSMZ_unitig_0_quiver_consensus_1560203_1558659 or gnl_DSMZ_unitig_0_quiver_consensus_211652_213187 or gnl_DSMZ_unitig_0_quiver_consensus_2405060_2406517 or gnl_DSMZ_unitig_0_quiver_consensus_502242_503696 or gnl_DSMZ_unitig_0_quiver_consensus_905796_904294

21. (3R)-3-Hydroxypalmitoyl-[acyl-carrier-protein] hydro-lyase, EC 2.3.1.86
   R-3-hydroxypalmitoyl-acyl-carrierprotein- ⇌ H2O + (2E)-Hexadecenoyl-[acp]  (cytosol)
   Genes: gnl_DSMZ_unitig_0_quiver_consensus_1199479_1197977 or gnl_DSMZ_unitig_0_quiver_consensus_1283001_1281634 or gnl_DSMZ_unitig_0_quiver_consensus_1560203_1558659 or gnl_DSMZ_unitig_0_quiver_consensus_211652_213187 or gnl_DSMZ_unitig_0_quiver_consensus_2405060_2406517 or gnl_DSMZ_unitig_0_quiver_consensus_502242_503696 or gnl_DSMZ_unitig_0_quiver_consensus_905796_904294

22. Hexadecanoyl-[acyl-carrier protein]:malonyl-CoA C-acyltransferase(decarboxylating, oxoacyl- and enoyl-reducing), EC 2.3.1.86
   H+ + NADH + (2E)-Hexadecenoyl-[acp] → NAD + hexadecanoyl-acp  (cytosol)
   Genes: gnl_DSMZ_unitig_0_quiver_consensus_1199479_1197977 or gnl_DSMZ_unitig_0_quiver_consensus_1283001_1281634 or gnl_DSMZ_unitig_0_quiver_consensus_1560203_1558659 or gnl_DSMZ_unitig_0_quiver_consensus_1649968_1649234 or gnl_DSMZ_unitig_0_quiver_consensus_211652_213187 or gnl_DSMZ_unitig_0_quiver_consensus_2405060_2406517 or gnl_DSMZ_unitig_0_quiver_consensus_502242_503696 or gnl_DSMZ_unitig_0_quiver_consensus_905796_904294

23. Hexadecanoyl-[acyl-carrier protein:malonyl-CoA C-acyltransferase(decarboxylating, oxoacyl- and enoyl-reducing and thioester-hydrolysing), EC 2.3.1.86, 2.3.1.85
   H+ + NADPH + (2E)-Hexadecenoyl-[acp] → NADP + hexadecanoyl-acp  (cytosol)
   Genes: gnl_DSMZ_unitig_0_quiver_consensus_1199479_1197977 or gnl_DSMZ_unitig_0_quiver_consensus_1283001_1281634 or gnl_DSMZ_unitig_0_quiver_consensus_1560203_1558659 or gnl_DSMZ_unitig_0_quiver_consensus_211652_213187 or gnl_DSMZ_unitig_0_quiver_consensus_2405060_2406517 or gnl_DSMZ_unitig_0_quiver_consensus_502242_503696 or gnl_DSMZ_unitig_0_quiver_consensus_905796_904294

24. trans hexadecenoyl-[acp] reductase, EC 1.3.1.9
   H+ + NADH + (2E)-Hexadecenoyl-[acp] → NAD + Palmitoyl-ACP  (cytosol)
   Genes: gnl_DSMZ_unitig_0_quiver_consensus_1649968_1649234

25. (3R)-3-Hydroxybutanoyl-[acyl-carrier-protein] hydro-lyase, EC 2.3.1.86
   (R)-3-Hydroxyoctanoyl-[acyl-carrier protein] → H2O + (2E)-Octenoyl-[acp]  (cytosol)
   Genes: gnl_DSMZ_unitig_0_quiver_consensus_1199479_1197977 or gnl_DSMZ_unitig_0_quiver_consensus_1283001_1281634 or gnl_DSMZ_unitig_0_quiver_consensus_1560203_1558659 or gnl_DSMZ_unitig_0_quiver_consensus_211652_213187 or gnl_DSMZ_unitig_0_quiver_consensus_2405060_2406517 or gnl_DSMZ_unitig_0_quiver_consensus_502242_503696 or gnl_DSMZ_unitig_0_quiver_consensus_905796_904294

26. Octanoyl-[acyl-carrier protein]:malonyl-CoA C-acyltransferase(decarboxylating, oxoacyl- and enoyl-reducing), EC 2.3.1.86
   H+ + NADH + (2E)-Octenoyl-[acp] → NAD + Octanoyl-ACP  (cytosol)
   Genes: gnl_DSMZ_unitig_0_quiver_consensus_1199479_1197977 or gnl_DSMZ_unitig_0_quiver_consensus_1283001_1281634 or gnl_DSMZ_unitig_0_quiver_consensus_1560203_1558659 or gnl_DSMZ_unitig_0_quiver_consensus_1649968_1649234 or gnl_DSMZ_unitig_0_quiver_consensus_211652_213187 or gnl_DSMZ_unitig_0_quiver_consensus_2405060_2406517 or gnl_DSMZ_unitig_0_quiver_consensus_502242_503696 or gnl_DSMZ_unitig_0_quiver_consensus_905796_904294

27. Octanoyl-[acyl-carrier protein]:malonyl-[acyl-carrier-protein] C-acyltransferase (decarboxylating), EC 2.3.1.86
   H+ + Octanoyl-ACP + Malonyl-acyl-carrierprotein- → CO2 + 3-oxodecanoyl-acp + ACP  (cytosol)
   Genes: gnl_DSMZ_unitig_0_quiver_consensus_1199479_1197977 or gnl_DSMZ_unitig_0_quiver_consensus_1283001_1281634 or gnl_DSMZ_unitig_0_quiver_consensus_1560203_1558659 or gnl_DSMZ_unitig_0_quiver_consensus_1896569_1897531 or gnl_DSMZ_unitig_0_quiver_consensus_1897956_1899170 or gnl_DSMZ_unitig_0_quiver_consensus_211652_213187 or gnl_DSMZ_unitig_0_quiver_consensus_2405060_2406517 or gnl_DSMZ_unitig_0_quiver_consensus_502242_503696 or gnl_DSMZ_unitig_0_quiver_consensus_905796_904294

28. (3R)-3-Hydroxydecanoyl-[acyl-carrier-protein]:NADP+ oxidoreductase, EC 2.3.1.86
   H+ + NADPH + 3-oxodecanoyl-acp → NADP + (R)-3-Hydroxydecanoyl-[acyl-carrier protein]  (cytosol)
   Genes: gnl_DSMZ_unitig_0_quiver_consensus_1199479_1197977 or gnl_DSMZ_unitig_0_quiver_consensus_1283001_1281634 or gnl_DSMZ_unitig_0_quiver_consensus_1560203_1558659 or gnl_DSMZ_unitig_0_quiver_consensus_211652_213187 or gnl_DSMZ_unitig_0_quiver_consensus_2405060_2406517 or gnl_DSMZ_unitig_0_quiver_consensus_497391_496633 or gnl_DSMZ_unitig_0_quiver_consensus_502242_503696 or gnl_DSMZ_unitig_0_quiver_consensus_905796_904294

29. (3R)-3-Hydroxybutanoyl-[acyl-carrier-protein] hydro-lyase, EC 2.3.1.86
   (R)-3-Hydroxydecanoyl-[acyl-carrier protein] ⇌ H2O + (2E)-Decenoyl-[acp]  (cytosol)
   Genes: gnl_DSMZ_unitig_0_quiver_consensus_1199479_1197977 or gnl_DSMZ_unitig_0_quiver_consensus_1283001_1281634 or gnl_DSMZ_unitig_0_quiver_consensus_1560203_1558659 or gnl_DSMZ_unitig_0_quiver_consensus_211652_213187 or gnl_DSMZ_unitig_0_quiver_consensus_2405060_2406517 or gnl_DSMZ_unitig_0_quiver_consensus_502242_503696 or gnl_DSMZ_unitig_0_quiver_consensus_905796_904294

30. Decanoyl-[acyl-carrier protein]:malonyl-CoA C-acyltransferase(decarboxylating, oxoacyl- and enoyl-reducing), EC 2.3.1.86
   H+ + NADH + (2E)-Decenoyl-[acp] → NAD + Decanoyl-ACP  (cytosol)
   Genes: gnl_DSMZ_unitig_0_quiver_consensus_1199479_1197977 or gnl_DSMZ_unitig_0_quiver_consensus_1283001_1281634 or gnl_DSMZ_unitig_0_quiver_consensus_1560203_1558659 or gnl_DSMZ_unitig_0_quiver_consensus_1649968_1649234 or gnl_DSMZ_unitig_0_quiver_consensus_211652_213187 or gnl_DSMZ_unitig_0_quiver_consensus_2405060_2406517 or gnl_DSMZ_unitig_0_quiver_consensus_502242_503696 or gnl_DSMZ_unitig_0_quiver_consensus_905796_904294

31. Decanoyl-[acyl-carrier protein]:malonyl-[acyl-carrier-protein] C-acyltransferase (decarboxylating), EC 2.3.1.86
   H+ + Decanoyl-ACP + Malonyl-acyl-carrierprotein- → CO2 + 3-oxododecanoyl-acp + ACP  (cytosol)
   Genes: gnl_DSMZ_unitig_0_quiver_consensus_1199479_1197977 or gnl_DSMZ_unitig_0_quiver_consensus_1283001_1281634 or gnl_DSMZ_unitig_0_quiver_consensus_1560203_1558659 or gnl_DSMZ_unitig_0_quiver_consensus_1896569_1897531 or gnl_DSMZ_unitig_0_quiver_consensus_1897956_1899170 or gnl_DSMZ_unitig_0_quiver_consensus_211652_213187 or gnl_DSMZ_unitig_0_quiver_consensus_2405060_2406517 or gnl_DSMZ_unitig_0_quiver_consensus_502242_503696 or gnl_DSMZ_unitig_0_quiver_consensus_905796_904294

32. (3R)-3-Hydroxydodecanoyl-[acyl-carrier-protein]:NADP+ oxidoreductase, EC 2.3.1.86
   NADP + D-3-Hydroxydodecanoyl-[acp] ⇌ H+ + NADPH + 3-oxododecanoyl-acp  (cytosol)
   Genes: gnl_DSMZ_unitig_0_quiver_consensus_1199479_1197977 or gnl_DSMZ_unitig_0_quiver_consensus_1283001_1281634 or gnl_DSMZ_unitig_0_quiver_consensus_1560203_1558659 or gnl_DSMZ_unitig_0_quiver_consensus_211652_213187 or gnl_DSMZ_unitig_0_quiver_consensus_2405060_2406517 or gnl_DSMZ_unitig_0_quiver_consensus_497391_496633 or gnl_DSMZ_unitig_0_quiver_consensus_502242_503696 or gnl_DSMZ_unitig_0_quiver_consensus_905796_904294

33. fatty-acyl-ACP hydrolase, EC 3.1.2.14
   H2O + Decanoyl-ACP → H+ + ACP + Decanoate  (cytosol)

34. Decanoyl-[acyl-carrier protein]:malonyl-CoA C-acyltransferase(decarboxylating, oxoacyl- and enoyl-reducing and thioester-hydrolysing), EC 2.3.1.86, 2.3.1.85
   H+ + NADPH + (2E)-Decenoyl-[acp] → NADP + Decanoyl-ACP  (cytosol)
   Genes: gnl_DSMZ_unitig_0_quiver_consensus_1199479_1197977 or gnl_DSMZ_unitig_0_quiver_consensus_1283001_1281634 or gnl_DSMZ_unitig_0_quiver_consensus_1560203_1558659 or gnl_DSMZ_unitig_0_quiver_consensus_211652_213187 or gnl_DSMZ_unitig_0_quiver_consensus_2405060_2406517 or gnl_DSMZ_unitig_0_quiver_consensus_502242_503696 or gnl_DSMZ_unitig_0_quiver_consensus_905796_904294

35. fatty-acyl-ACP hydrolase, EC 3.1.2.14
   H2O + Octanoyl-ACP → H+ + ACP + octanoate  (cytosol)

36. Octanoyl-[acyl-carrier protein]:malonyl-CoA C-acyltransferase(decarboxylating, oxoacyl- and enoyl-reducing and thioester-hydrolysing), EC 2.3.1.86, 2.3.1.85
   H+ + NADPH + (2E)-Octenoyl-[acp] → NADP + Octanoyl-ACP  (cytosol)
   Genes: gnl_DSMZ_unitig_0_quiver_consensus_1199479_1197977 or gnl_DSMZ_unitig_0_quiver_consensus_1283001_1281634 or gnl_DSMZ_unitig_0_quiver_consensus_1560203_1558659 or gnl_DSMZ_unitig_0_quiver_consensus_211652_213187 or gnl_DSMZ_unitig_0_quiver_consensus_2405060_2406517 or gnl_DSMZ_unitig_0_quiver_consensus_502242_503696 or gnl_DSMZ_unitig_0_quiver_consensus_905796_904294

37. (3R)-3-Hydroxypalmitoyl-[acyl-carrier-protein] hydro-lyase, EC 2.3.1.86
   HMA ⇌ H2O + (2E)-Tetradecenoyl-[acp]  (cytosol)
   Genes: gnl_DSMZ_unitig_0_quiver_consensus_1199479_1197977 or gnl_DSMZ_unitig_0_quiver_consensus_1283001_1281634 or gnl_DSMZ_unitig_0_quiver_consensus_1560203_1558659 or gnl_DSMZ_unitig_0_quiver_consensus_211652_213187 or gnl_DSMZ_unitig_0_quiver_consensus_2405060_2406517 or gnl_DSMZ_unitig_0_quiver_consensus_502242_503696 or gnl_DSMZ_unitig_0_quiver_consensus_905796_904294

38. Tetradecanoyl-[acyl-carrier protein]:malonyl-CoA C-acyltransferase(decarboxylating, oxoacyl- and enoyl-reducing), EC 2.3.1.86
   H+ + NADH + (2E)-Tetradecenoyl-[acp] → NAD + Myristoyl-ACP  (cytosol)
   Genes: gnl_DSMZ_unitig_0_quiver_consensus_1199479_1197977 or gnl_DSMZ_unitig_0_quiver_consensus_1283001_1281634 or gnl_DSMZ_unitig_0_quiver_consensus_1560203_1558659 or gnl_DSMZ_unitig_0_quiver_consensus_1649968_1649234 or gnl_DSMZ_unitig_0_quiver_consensus_211652_213187 or gnl_DSMZ_unitig_0_quiver_consensus_2405060_2406517 or gnl_DSMZ_unitig_0_quiver_consensus_502242_503696 or gnl_DSMZ_unitig_0_quiver_consensus_905796_904294

39. Tetradecanoyl-[acyl-carrier protein]:malonyl-[acyl-carrier-protein] C-acyltransferase (decarboxylating), EC 2.3.1.86
   H+ + Myristoyl-ACP + Malonyl-acyl-carrierprotein- → CO2 + 3-oxohexadecanoyl-acp + ACP  (cytosol)
   Genes: gnl_DSMZ_unitig_0_quiver_consensus_1199479_1197977 or gnl_DSMZ_unitig_0_quiver_consensus_1283001_1281634 or gnl_DSMZ_unitig_0_quiver_consensus_1560203_1558659 or gnl_DSMZ_unitig_0_quiver_consensus_1896569_1897531 or gnl_DSMZ_unitig_0_quiver_consensus_1897956_1899170 or gnl_DSMZ_unitig_0_quiver_consensus_211652_213187 or gnl_DSMZ_unitig_0_quiver_consensus_2405060_2406517 or gnl_DSMZ_unitig_0_quiver_consensus_502242_503696 or gnl_DSMZ_unitig_0_quiver_consensus_905796_904294

40. (3R)-3-Hydroxypalmitoyl-[acyl-carrier-protein]:NADP+ oxidoreductase, EC 2.3.1.86
   NADP + R-3-hydroxypalmitoyl-acyl-carrierprotein- ⇌ H+ + NADPH + 3-oxohexadecanoyl-acp  (cytosol)
   Genes: gnl_DSMZ_unitig_0_quiver_consensus_1199479_1197977 or gnl_DSMZ_unitig_0_quiver_consensus_1283001_1281634 or gnl_DSMZ_unitig_0_quiver_consensus_1560203_1558659 or gnl_DSMZ_unitig_0_quiver_consensus_211652_213187 or gnl_DSMZ_unitig_0_quiver_consensus_2405060_2406517 or gnl_DSMZ_unitig_0_quiver_consensus_497391_496633 or gnl_DSMZ_unitig_0_quiver_consensus_502242_503696 or gnl_DSMZ_unitig_0_quiver_consensus_905796_904294

41. fatty-acyl-ACP hydrolase, EC 3.1.2.14
   H2O + Myristoyl-ACP → H+ + ACP + Myristic acid  (cytosol)

42. Tetradecanoyl-[acyl-carrier protein]:malonyl-CoA C-acyltransferase(decarboxylating, oxoacyl- and enoyl-reducing and thioester-hydrolysing), EC 2.3.1.86, 2.3.1.85
   H+ + NADPH + (2E)-Tetradecenoyl-[acp] → NADP + Myristoyl-ACP  (cytosol)
   Genes: gnl_DSMZ_unitig_0_quiver_consensus_1199479_1197977 or gnl_DSMZ_unitig_0_quiver_consensus_1283001_1281634 or gnl_DSMZ_unitig_0_quiver_consensus_1560203_1558659 or gnl_DSMZ_unitig_0_quiver_consensus_211652_213187 or gnl_DSMZ_unitig_0_quiver_consensus_2405060_2406517 or gnl_DSMZ_unitig_0_quiver_consensus_502242_503696 or gnl_DSMZ_unitig_0_quiver_consensus_905796_904294

43. (3R)-3-Hydroxybutanoyl-[acyl-carrier protein]:NADP+ oxidoreductase, EC 2.3.1.86
   NADP + (R)-3-Hydroxybutanoyl-[acyl-carrier protein] ⇌ H+ + NADPH + Acetoacetyl-ACP  (cytosol)
   Genes: gnl_DSMZ_unitig_0_quiver_consensus_1199479_1197977 or gnl_DSMZ_unitig_0_quiver_consensus_1283001_1281634 or gnl_DSMZ_unitig_0_quiver_consensus_1560203_1558659 or gnl_DSMZ_unitig_0_quiver_consensus_211652_213187 or gnl_DSMZ_unitig_0_quiver_consensus_2405060_2406517 or gnl_DSMZ_unitig_0_quiver_consensus_497391_496633 or gnl_DSMZ_unitig_0_quiver_consensus_502242_503696 or gnl_DSMZ_unitig_0_quiver_consensus_905796_904294

44. Acyl-[acyl-carrier-protein]:malonyl-[acyl-carrier-protein] C-acyltransferase (decarboxylating), EC 2.3.1.86
   H+ + Malonyl-acyl-carrierprotein- + Acetyl-ACP → CO2 + Acetoacetyl-ACP + ACP  (cytosol)
   Genes: gnl_DSMZ_unitig_0_quiver_consensus_1199479_1197977 or gnl_DSMZ_unitig_0_quiver_consensus_1283001_1281634 or gnl_DSMZ_unitig_0_quiver_consensus_1560203_1558659 or gnl_DSMZ_unitig_0_quiver_consensus_1896569_1897531 or gnl_DSMZ_unitig_0_quiver_consensus_1897956_1899170 or gnl_DSMZ_unitig_0_quiver_consensus_211652_213187 or gnl_DSMZ_unitig_0_quiver_consensus_2405060_2406517 or gnl_DSMZ_unitig_0_quiver_consensus_502242_503696 or gnl_DSMZ_unitig_0_quiver_consensus_905796_904294

45. Dodecanoyl-[acyl-carrier protein]: malonyl-CoA C-acyltransferase(decarboxylating, oxoacyl- and enoyl-reducing and thioester-hydrolysing), EC 2.3.1.86, 2.3.1.85
   H+ + NADPH + (2E)-Dodecenoyl-[acp] → NADP + Dodecanoyl-ACP  (cytosol)
   Genes: gnl_DSMZ_unitig_0_quiver_consensus_1199479_1197977 or gnl_DSMZ_unitig_0_quiver_consensus_1283001_1281634 or gnl_DSMZ_unitig_0_quiver_consensus_1560203_1558659 or gnl_DSMZ_unitig_0_quiver_consensus_211652_213187 or gnl_DSMZ_unitig_0_quiver_consensus_2405060_2406517 or gnl_DSMZ_unitig_0_quiver_consensus_502242_503696 or gnl_DSMZ_unitig_0_quiver_consensus_905796_904294

46. acyl-[acyl-carrier-protein]:NAD+ oxidoreductase, EC 1.3.1.9
   H+ + NADH + trans-2,3-Dehydroacyl-[acyl-carrier protein] → NAD + Acyl-[acyl-carrier protein]  (cytosol)
   Genes: gnl_DSMZ_unitig_0_quiver_consensus_1649968_1649234

47. (3R)-3-Hydroxypalmitoyl-[acyl-carrier protein] hydro-lyase, EC 4.2.1.59, 4.2.1.58, 4.2.1.60, 4.2.1.61
   R-3-hydroxypalmitoyl-acyl-carrierprotein- ⇌ H2O + 2-Hexadecenoyl-[acyl-carrier protein]  (cytosol)

48. rxn07579, EC 1.3.1.9
   H+ + NADH + (2E)-Octadecenoyl-[acp] → NAD + Stearoyl-[acyl-carrier protein]  (cytosol)
   Genes: gnl_DSMZ_unitig_0_quiver_consensus_1649968_1649234

49. RXN-9548, EC 3.1.2.14
   H2O + Stearoyl-[acyl-carrier protein] → H+ + ACP + ocdca  (cytosol)

50. 3-oxoacyl-[acyl-carrier-protein] reductase (n-C12:1), EC 1.1.1.100
   H+ + NADPH + 3-oxo-cis-dodec-5-enoyl-[acyl-carrier protein] ⇌ NADP + (R)-3-hydroxy-cis-dodec-5-enoyl-[acyl-carrier protein]  (cytosol)
   Genes: gnl_DSMZ_unitig_0_quiver_consensus_497391_496633

51. 3-hydroxyacyl-[acyl-carrier-protein] dehydratase (n-C12:1), EC 4.2.1.59, 4.2.1.58, 4.2.1.60, 4.2.1.61
   (R)-3-hydroxy-cis-dodec-5-enoyl-[acyl-carrier protein] → H2O + trans-3-cis-5-dodecenoyl-[acyl-carrier protein]  (cytosol)

52. enoyl-[acyl-carrier-protein] reductase (NADH) (n-C12:1), EC 1.3.1.9
   H+ + NADH + trans-3-cis-5-dodecenoyl-[acyl-carrier protein] ⇌ NAD + cis-dodec-5-enoyl-[acyl-carrier protein]  (cytosol)
   Genes: gnl_DSMZ_unitig_0_quiver_consensus_1649968_1649234

53. 3-oxoacyl-[acyl-carrier-protein] reductase (n-C14:1), EC 1.1.1.100
   H+ + NADPH + 3-oxo-cis-myristol-7-eoyl-[acyl-carrier protein] ⇌ NADP + (R)-3-hydroxy-cis-myristol-7-eoyl-[acyl-carrier protein]  (cytosol)
   Genes: gnl_DSMZ_unitig_0_quiver_consensus_497391_496633

54. 3-hydroxyacyl-[acyl-carrier-protein] dehydratase (n-C14:1), EC 4.2.1.59, 4.2.1.58, 4.2.1.60, 4.2.1.61
   (R)-3-hydroxy-cis-myristol-7-eoyl-[acyl-carrier protein] → H2O + trans-3-cis-7-myristoleoyl-[acyl-carrier protein]  (cytosol)

55. enoyl-[acyl-carrier-protein] reductase (NADH) (n-C14:1), EC 1.3.1.9
   H+ + NADH + trans-3-cis-7-myristoleoyl-[acyl-carrier protein] ⇌ NAD + Tetradecenoyl-ACP  (cytosol)
   Genes: gnl_DSMZ_unitig_0_quiver_consensus_1649968_1649234

56. 3-oxoacyl-[acyl-carrier-protein] reductase (n-C16:1), EC 1.1.1.100
   H+ + NADPH + 3-oxo-cis-palm-9-eoyl-[acyl-carrier protein] ⇌ NADP + (R)-3-hydroxy-cis-palm-9-eoyl-[acyl-carrier protein]  (cytosol)
   Genes: gnl_DSMZ_unitig_0_quiver_consensus_497391_496633

57. 3-hydroxyacyl-[acyl-carrier-protein] dehydratase (n-C16:1), EC 4.2.1.59, 4.2.1.58, 4.2.1.60, 4.2.1.61
   (R)-3-hydroxy-cis-palm-9-eoyl-[acyl-carrier protein] → H2O + trans-3-cis-9-palmitoleoyl-[acyl-carrier protein]  (cytosol)

58. enoyl-[acyl-carrier-protein] reductase (NADH) (n-C16:1), EC 1.3.1.9
   H+ + NADH + trans-3-cis-9-palmitoleoyl-[acyl-carrier protein] ⇌ NAD + Hexadecenoyl-ACP  (cytosol)
   Genes: gnl_DSMZ_unitig_0_quiver_consensus_1649968_1649234

59. 3-oxoacyl-[acyl-carrier-protein] reductase (n-C18:0), EC 1.1.1.100
   H+ + NADPH + 3-Oxooctadecanoyl-[acyl-carrier protein] ⇌ NADP + R-3-Hydroxyoctadecanoyl-acyl-carrierprotein-  (cytosol)
   Genes: gnl_DSMZ_unitig_0_quiver_consensus_497391_496633

60. 3-hydroxyacyl-[acyl-carrier-protein] dehydratase (n-C18:0), EC 4.2.1.59, 4.2.1.58, 4.2.1.60, 4.2.1.61
   R-3-Hydroxyoctadecanoyl-acyl-carrierprotein- → H2O + trans-octadec-2-enoyl-[acyl-carrier protein]  (cytosol)

61. 3-oxoacyl-[acyl-carrier-protein] reductase (n-C18:1), EC 1.1.1.100
   H+ + NADPH + 3-oxo-cis-vacc-11-enoyl-[acyl-carrier protein] ⇌ NADP + (R)-3-hydroxy-cis-vacc-11-enoyl-[acyl-carrier protein]  (cytosol)
   Genes: gnl_DSMZ_unitig_0_quiver_consensus_497391_496633

62. 3-hydroxyacyl-[acyl-carrier-protein] dehydratase (n-C18:1), EC 4.2.1.59, 4.2.1.58, 4.2.1.60, 4.2.1.61
   (R)-3-hydroxy-cis-vacc-11-enoyl-[acyl-carrier protein] → H2O + trans-3-cis-11-vacceoyl-[acyl-carrier protein]  (cytosol)

63. enoyl-[acyl-carrier-protein] reductase (NADH) (n-C18:1), EC 1.3.1.9
   H+ + NADH + trans-3-cis-11-vacceoyl-[acyl-carrier protein] ⇌ NAD + Octadecenoyl-ACP  (cytosol)
   Genes: gnl_DSMZ_unitig_0_quiver_consensus_1649968_1649234

64. fatty-acyl-ACP hydrolase, EC 3.1.2.14
   H2O + Octadecanoyl-ACP → H+ + ACP + ocdca  (cytosol)

Subsystem: odd iso-branched-chain fatty acid biosynthesis